A KEGG organism pathway
Organism: Aureimonas sp. AU20 (Prokaryotes > Bacteria > Alphaproteobacteria > Aureimonas)
The steps and any description are KEGG's general ones. This genome's genes are matched to them by orthology.

[Reactions]
* 1-Acyl-sn-glycerol 3-phosphate => Phosphatidate. Phosphatidate + CoA <=> 1-Acyl-sn-glycerol 3-phosphate + Acyl-CoA (R02241, EC 2.3.1.51). Catalysed by 1-acyl-sn-glycerol-3-phosphate acyltransferase: M673_16725.
* UDP-glucose => UDP-6-sulfoquinovose. UDP-glucose + Sulfite <=> UDP-6-sulfoquinovose + H2O (R05775, EC 3.13.1.1). Catalysed by UDP-sulfoquinovose synthase: M673_05075.
* Glycerol => sn-Glycerol 3-phosphate. ATP + Glycerol <=> ADP + sn-Glycerol 3-phosphate (R00847, EC 2.7.1.30). Catalysed by glycerol kinase: M673_08910, M673_22055.
* Acyl phosphate + sn-Glycerol 3-phosphate => 1-Acyl-sn-glycerol 3-phosphate. Acyl phosphate + sn-Glycerol 3-phosphate <=> 1-Acyl-sn-glycerol 3-phosphate + Orthophosphate (R12241, EC 2.3.1.275). Catalysed by acyl phosphate:glycerol-3-phosphate acyltransferase: M673_11650.
* 1,2-Diacyl-sn-glycerol => Phosphatidate. ATP + 1,2-Diacyl-sn-glycerol <=> ADP + Phosphatidate (R02240, EC 2.7.1.107). Catalysed by diacylglycerol kinase (ATP): M673_16905, M673_19945.
* Digalactosyl-diacylglycerol => 1,2-Diacyl-3-beta-D-galactosyl-sn-glycerol. Digalactosyl-diacylglycerol + H2O <=> 1,2-Diacyl-3-beta-D-galactosyl-sn-glycerol + D-Galactose (R04470, EC 3.2.1.22). Catalysed by alpha-galactosidase: M673_01610, M673_01620.
* 1,2-Diacyl-sn-glycerol => 1,2-Diacyl-3-alpha-D-glucosyl-sn-glycerol. UDP-glucose + 1,2-Diacyl-sn-glycerol <=> UDP + 1,2-Diacyl-3-alpha-D-glucosyl-sn-glycerol (R10850, EC 2.4.1.337). Catalysed by 1,2-diacylglycerol 3-alpha-glucosyltransferase/glucuronosyltransferase: M673_05070.
* Glycerone => Glycerone phosphate. Phosphoenolpyruvate + Glycerone <=> Pyruvate + Glycerone phosphate (R01012, EC 2.7.1.121). Catalysed by phosphoenolpyruvate---glycerone phosphotransferase subunit DhaK: M673_19535, M673_19545; phosphoenolpyruvate---glycerone phosphotransferase subunit DhaL: M673_19530, M673_19540.
* D-Glyceraldehyde <=> D-Glycerate. D-Glyceraldehyde + NAD+ + H2O <=> D-Glycerate + NADH + H+ (R01752, EC 1.2.1.3). Catalysed by aldehyde dehydrogenase (NAD+): M673_04135, M673_06745, M673_08015.
* D-Glycerate => 2-Phospho-D-glycerate. D-Glycerate + ATP <=> 2-Phospho-D-glycerate + ADP (R08572, EC 2.7.1.165). Catalysed by glycerate 2-kinase: M673_01235.
* Glycerol <=> D-Glyceraldehyde. Glycerol + NADP+ <=> D-Glyceraldehyde + NADPH + H+ (R01041, EC 1.1.1.2). Catalysed by alcohol dehydrogenase (NADP+): M673_14795.
* Acyl-[acyl-carrier protein] => Acyl phosphate. Acyl-[acyl-carrier protein] + Orthophosphate <=> Acyl phosphate + Acyl-carrier protein (R12240, EC 2.3.1.274). Catalysed by phosphate acyltransferase: M673_12790.

Name of this pathway: Glycerolipid metabolism - Aureimonas sp. AU20
KEGG pathway aua00561
Class: Metabolism > Lipid metabolism
